C5-Branched dibasic acid metabolism in Beijerinckia indica subsp. indica (strain ATCC 9039 / DSM 1715 / NCIB 8712)
Subsystem of Path2Models BMID000000140532, a genome-scale metabolic model of Beijerinckia indica subsp. indica (strain ATCC 9039 / DSM 1715 / NCIB 8712). It holds 5 reactions and 10 genes.
The model assigns no subsystems; reactions are grouped by the KEGG pathway of their KEGG reaction, so a group may be only a fragment of its pathway. Arrows are two-way because the pipeline did not curate directions.

- H2O + citraconate(2-) <-> D-erythro-3-methylmalate(2-) in the intracellular. R03898 (EC 4.2.1.35), encoded by Bind_0216 or Bind_2103 or Bind_3457 or Bind_3458.
- NADH(2-) + CO(2) + 2-oxobutanoate <-> D-erythro-3-methylmalate(2-) + NAD(+) in the intracellular. (2R,3S)-3-methylmalate:NAD+ oxidoreductase (EC 1.1.1.85, 1.1.1.n5), encoded by Bind_1182.
- H2O + citraconate(2-) <-> D-citramalate(2-) in the intracellular. (R)-2-Methylmalate hydro-lyase (EC 4.2.1.35), encoded by Bind_0216 or Bind_2103 or Bind_3457 or Bind_3458.
- H(+) + 2 pyruvate <-> CO(2) + 2-acetyllactate in the intracellular. pyruvate:pyruvate acetaldehydetransferase (decarboxylating) (EC 2.2.1.6, 4.1.3.18), encoded by Bind_1554 or Bind_2419 or Bind_2420.
- CoA + itaconate(2-) + ATP <-> itaconyl-CoA(5-) + ADP + phosphate in the intracellular. Itaconate:CoA ligase (ADP-forming) (EC 6.2.1.5), encoded by Bind_3605 or Bind_3606.